D-Alanine metabolism in Mus musculus
Subsystem of Published model iMM1415, a genome-scale metabolic model of Mus musculus. It holds 3 reactions and 3 genes.
The model file names no subsystems; reactions are grouped by the subsystem or pathway that their identifiers have in BiGG, VMH, KEGG or MetaCyc, so a group may be only a fragment of its pathway.

reaction | equation | compartment | EC | gene rule | PMID
DALAxt: D-Alanine transport to perixosome | D-Alanine [cytosol] => D-Alanine [glyoxysome] | several | - | - | -
DALAOXx: D-Alanine Oxidase (x) | D-Alanine + H2O + O2 => Hydrogen peroxide + Ammonium + Pyruvate | glyoxysome | 1.4.3.19, 1.4.3.3 | Dao | -
PYRt2p: Pyruvate peroxisomal transport via proton symport | H+ [cytosol] + Pyruvate [cytosol] <=> H+ [glyoxysome] + Pyruvate [glyoxysome] | several | - | Slc16a1 or Slc16a7 | -